Valine, leucine, and isoleucine metabolism in Sarcina nov ERR1203932
Subsystem of AGORA2 Sarcina nov ERR1203932, a genome-scale metabolic model of Sarcina nov ERR1203932, version 2.01. It holds 9 reactions and 5 genes.

reaction | equation | compartment | EC | gene rule | PMID
ACOADH2: acyl-CoA dehydrogenase (Isobutiryl-CoA) | 2 isobutyryl-CoA(4-) + O2 -> 2 2-Methylprop-2-enoyl-CoA + 2 Water | cytosol | 1.3.8.1 | ERR1203932.contigs.RAST.CDS.230 or ERR1203932.contigs.RAST.CDS.1040 | -
HIBD: 3 hydroxyisobutyrate dehydrogenase | 3-hydroxy-2-methylpropanoate + Nicotinamide adenine dinucleotide -> 2-methyl-3-oxopropanoate + proton + Nicotinamide adenine dinucleotide - reduced | cytosol | 1.1.1.31 | ERR1203932.contigs.RAST.CDS.1037 | -
ILETA: Isoleucine Transaminase | 2-Oxoglutarate + L-isoleucine <-> 3-methyl-2-oxopentanoate + L-glutamate | cytosol | 2.6.1.42 | ERR1203932.contigs.RAST.CDS.1227 | -
OIVD3: 2-oxoisovalerate dehydrogenase (acylating; 3-methyl-2-oxopentanoate) | 3-methyl-2-oxopentanoate + Coenzyme A + Nicotinamide adenine dinucleotide -> 2-methylbutanoyl-CoA(4-) + Carbon dioxide + Nicotinamide adenine dinucleotide - reduced | cytosol | 1.2.1.25 | - | -
ACOAD20: (S)-2-methylbutanoyl-CoA:oxygen 2,3-oxidoreductase | 2 2-methylbutanoyl-CoA(4-) + O2 -> 2 2-methylcrotonoyl-CoA(4-) + 2 Water | cytosol | 1.3.8.1 | ERR1203932.contigs.RAST.CDS.230 or ERR1203932.contigs.RAST.CDS.1040 | -
LEUTA: Leucine Transaminase | 2-Oxoglutarate + L-leucine <-> 4-methyl-2-oxopentanoate + L-glutamate | cytosol | 2.6.1.42, 2.6.1.6, 2.6.1.67 | ERR1203932.contigs.RAST.CDS.1227 | -
OIVD1r: 2-oxoisovalerate dehydrogenase (acylating; 4-methyl-2-oxopentaoate) | 4-methyl-2-oxopentanoate + Coenzyme A + Nicotinamide adenine dinucleotide <-> Carbon dioxide + Isovaleryl-CoA + Nicotinamide adenine dinucleotide - reduced | cytosol | 1.2.1.25 | - | -
VALTA: Valine Transaminase | 2-Oxoglutarate + L-valine <-> 3-methyl-2-oxobutanoate + L-glutamate | cytosol | 2.6.1.42, 2.6.1.6 | ERR1203932.contigs.RAST.CDS.1227 | -
MACCOAT: 2-Methylacetyl-CoA thiolase | 2-methylacetoacetyl-CoA(4-) + Coenzyme A -> Acetyl-CoA + Propanoyl-CoA | cytosol | 2.3.1.16 | ERR1203932.contigs.RAST.CDS.296 | -